Generated by homology with MetaCyc database (JunGeng/Microbiota-D3), a genome-scale metabolic model of Veillonella sp. oral taxon 158 str. F0412: subsystems with one or two reactions (part 3 of 4)

gallate degradation III (anaerobic)
1. acetate kinase (ACETATEKIN-RXN), EC 2.7.2.1
   acetate + ATP <=> acetyl phosphate + ADP  (system)
   Genes: WP_009351267.1
2. phosphate acetyltransferase;phosphotransacetylase (PHOSACETYLTRANS-RXN), EC 2.3.1.8
   acetyl-CoA + phosphate <=> acetyl phosphate + coenzyme A  (system)
   Genes: WP_009352273.1 or WP_009352341.1

glycine degradation (Stickland reaction)
1. acetate kinase (ACETATEKIN-RXN), EC 2.7.2.1
   acetate + ATP <=> acetyl phosphate + ADP  (system)
   Genes: WP_009351267.1

methanogenesis from acetate
1. acetate kinase (ACETATEKIN-RXN), EC 2.7.2.1
   acetate + ATP <=> acetyl phosphate + ADP  (system)
   Genes: WP_009351267.1
2. phosphate acetyltransferase;phosphotransacetylase (PHOSACETYLTRANS-RXN), EC 2.3.1.8
   acetyl-CoA + phosphate <=> acetyl phosphate + coenzyme A  (system)
   Genes: WP_009352273.1 or WP_009352341.1

pyruvate fermentation to acetate II
1. acetate kinase (ACETATEKIN-RXN), EC 2.7.2.1
   acetate + ATP <=> acetyl phosphate + ADP  (system)
   Genes: WP_009351267.1
2. phosphate acetyltransferase;phosphotransacetylase (PHOSACETYLTRANS-RXN), EC 2.3.1.8
   acetyl-CoA + phosphate <=> acetyl phosphate + coenzyme A  (system)
   Genes: WP_009352273.1 or WP_009352341.1

UDP-N,N'-diacetylbacillosamine biosynthesis
1. UDP-N-acetylglucosamine 4,6-dehydratase (configuration-retaining);UDP-N-acetylglucosamine C-6 dehydratase (RXN-13252), EC 4.2.1.135
   UDP-N-acetyl-alpha-D-glucosamine => UDP-2-acetamido-2,6-dideoxy-alpha-D-xylo-hex-4-ulose + H2O  (system)
   Genes: WP_009350933.1
   Evidence: PMID 6286454, 16286454, 21506607

UDP-N-acetyl-alpha-D-fucosamine biosynthesis
1. UDP-N-acetylglucosamine 4,6-dehydratase (configuration-retaining);UDP-N-acetylglucosamine C-6 dehydratase (RXN-13252), EC 4.2.1.135
   UDP-N-acetyl-alpha-D-glucosamine => UDP-2-acetamido-2,6-dideoxy-alpha-D-xylo-hex-4-ulose + H2O  (system)
   Genes: WP_009350933.1
   Evidence: PMID 6286454, 16286454, 21506607

UDP-N-acetyl-alpha-D-quinovosamine biosynthesis
1. UDP-N-acetylglucosamine 4,6-dehydratase (configuration-retaining);UDP-N-acetylglucosamine C-6 dehydratase (RXN-13252), EC 4.2.1.135
   UDP-N-acetyl-alpha-D-glucosamine => UDP-2-acetamido-2,6-dideoxy-alpha-D-xylo-hex-4-ulose + H2O  (system)
   Genes: WP_009350933.1
   Evidence: PMID 6286454, 16286454, 21506607

8-amino-7-oxononanoate biosynthesis III
1. 6-carboxyhexanoate-CoA ligase;6-carboxyhexanoate--CoA ligase;pimeloyl-CoA synthetase (6-CARBOXYHEXANOATE--COA-LIGASE-RXN), EC 6.2.1.14
   ATP + coenzyme A + pimelate => AMP + pimeloyl-CoA + diphosphate  (system)
   Genes: WP_009351373.1
2. 8-amino-7-oxononanoate synthase (7KAPSYN-RXN), EC 2.3.1.47
   pimeloyl-CoA + L-alanine + H+ => 8-amino-7-oxononanoate + CO2 + coenzyme A  (system)
   Genes: WP_009351354.1

palmitoleate biosynthesis I (from (5Z)-dodec-5-enoate)
1. 3-oxo-cis-Delta9-hexadecenoyl-[acp] reductase (RXN-10659), EC 1.1.1.100
   3-oxo-cis-D9-hexadecenoyl-ACPs + NADPH + H+ => 3-hydroxy-cis-D9-hexaecenoyl-ACPs + NADP+  (system)
   Genes: WP_009372107.1
2. 3-oxo-cis-Delta7-tetradecenoyl-[acp] reductase (RXN-10655), EC 1.1.1.100
   3-oxo-cis-D7-tetradecenoyl-ACPs + NADPH + H+ => 3-hydroxy-cis-D7-tetraecenoyl-ACPs + NADP+  (system)
   Genes: WP_009372107.1

palmitate biosynthesis I (animals and fungi)
1. (R)3-hydroxydecenoyl-[acp]-[acyl-carrier protein]hydro-lyase (trans-Delta2-decenoyl-[acyl-carrier-protein]-forming);(R)-3-hydroxydecanoyl-[acp] dehydratase;(3R)-3-hydroxydecanoyl-[acyl-carrier protein] dehydratase;3-hydroxydecanoyl-[acp] dehydrase;(3R)-3-hydroxydecanoyl-[acp] dehydratase;3-hydroxydecanoyl-[acyl-carrier-protein] dehydratase (RXN-9655), EC 2.3.1.86, 2.3.1.85, 4.2.1.59
   (R)-3-Hydroxydecanoyl-[acyl-carrier protein] => O-(S-2E-decenoylpantetheine-4'-phosphoryl)-L-serine residue + H2O  (system)
   Genes: WP_009352668.1
2. acetoacetyl-[acp] reductase;acetoacyl-[acp] reductase;acetoacetyl-[acyl-carrier-protein]:NADPH+ oxidoreductase;acetoacetyl-[acyl-carrier protein] reductase;3-oxoacyl-[acyl-carrier-protein] reductase (RXN-9514), EC 2.3.1.86, 2.3.1.85, 1.1.1.100
   Acetoacetyl-ACP + NADPH + H+ => Beta-3-hydroxybutyryl-ACPs + NADP+  (system)
   Genes: WP_009372107.1

S-methyl-5-thio-alpha-D-ribose 1-phosphate degradation I
1. 5-methylthioribose-1-phosphate isomerase (5.3.1.23-RXN), EC 5.3.1.23
   S-methyl-5-thio-alpha-D-ribose 1-phosphate => 5-(methylsulfanyl)-ribulose 1-phosphate  (system)
   Genes: WP_009352566.1
2. 2-oxoglutaramate amidase;2-oxoglutaramate omega-amidase;2-ketoglutaramate amidase (RXN-13072), EC 3.5.1.111
   2-oxoglutaramate + H2O => 2-oxoglutarate + ammonium  (system)
   Genes: WP_009351973.1
   Evidence: PMID 21288482

fatty acid elongation -- saturated
1. NADPH-dependent beta-ketoacyl reductase;(3R)-3-hydroxyacyl-[acyl-carrier protein]:NADP+ oxidoreductase;3-oxoacyl-[ACP] reductase (3-OXOACYL-ACP-REDUCT-RXN), EC 2.3.1.86, 2.3.1.85, 1.1.1.100
   3-Oxoacyl-[acyl-carrier protein] + NADPH + H+ => NADP+ + (R)-3-Hydroxyacyl-[acyl-carrier protein]  (system)
   Genes: WP_009372107.1
2. enoyl-[acyl-carrier-protein] reductase (NADH);2,3,4-saturated-fatty-acid-[acp] reductase;2,3,4-saturated fatty acyl-[acp]:NAD+ oxidoreductase (ENOYL-ACP-REDUCT-NADH-RXN), EC 1.3.1.9
   NADH + H+ + trans-2,3-Dehydroacyl-[acyl-carrier protein] => NAD+ + Saturated-Fatty-Acyl-ACPs  (system)
   Genes: WP_009372054.1

nicotine degradation I (pyridine pathway)
1. 2-oxoglutaramate amidase;2-oxoglutaramate omega-amidase;2-ketoglutaramate amidase (RXN-13072), EC 3.5.1.111
   2-oxoglutaramate + H2O => 2-oxoglutarate + ammonium  (system)
   Genes: WP_009351973.1
   Evidence: PMID 21288482

5-oxo-L-proline metabolism
1. pyroglutamyl-peptidase;pyroglutamyl-peptidase I (PYROGLUTAMYL-PEPTIDASE-I-RXN), EC 3.4.19.3
   Protein-N-terminal-5-oxo-prolines + H2O => 5-oxo-L-proline + N-Terminal amino acid  (system)
   Genes: WP_043006064.1
2. 5-oxoprolinase;5-oxo-L-prolinase (5-OXOPROLINASE-ATP-HYDROLYSING-RXN), EC 3.5.2.9
   5-oxo-L-proline + ATP + 2 H2O => ADP + L-glutamate + H+ + phosphate  (system)
   Genes: WP_009350962.1 or WP_009350964.1 or WP_009350965.1

gamma-glutamyl cycle
1. 5-oxoprolinase;5-oxo-L-prolinase (5-OXOPROLINASE-ATP-HYDROLYSING-RXN), EC 3.5.2.9
   5-oxo-L-proline + ATP + 2 H2O => ADP + L-glutamate + H+ + phosphate  (system)
   Genes: WP_009350962.1 or WP_009350964.1 or WP_009350965.1
2. cysteinylglycine dipeptidase;Cys-Gly metallodipeptidase (RXN-6622), EC 3.4.13.18
   L-cysteinylglycine + H2O => L-cysteine + glycine  (system)
   Genes: WP_043006100.1

triclosan resistance
1. enoyl-[acyl-carrier-protein] reductase (NADH) (RXN-17126)
   NADH + H+ + trans-2,3-Dehydroacyl-[acyl-carrier protein] => NAD+ + Saturated-Fatty-Acyl-ACPs  (system)
   Genes: WP_009372054.1

di-trans,poly-cis-undecaprenyl phosphate biosynthesis
1. di-trans,poly-cis-decaprenyl diphosphate:isopentenyl-diphosphate undecaprenylcistransferase (RXN-8999), EC 2.5.1.31
   8 isopentenyl diphosphate + (2E,6E)-farnesyl diphosphate => 8 diphosphate + di-trans,octa-cis-undecaprenyl diphosphate  (system)
   Genes: WP_009351491.1

octaprenyl diphosphate biosynthesis
1. all-trans-octaprenyl-diphosphate synthase;octaprenyl diphosphate synthase (RXN-8992), EC 2.5.1.90
   5 isopentenyl diphosphate + (2E,6E)-farnesyl diphosphate => all-trans-octaprenyl diphosphate + 5 diphosphate  (system)
   Genes: WP_009351237.1

cis-vaccenate biosynthesis
1. 3-oxo-cis-vaccenoyl-[acp] reductase (RXN-9556), EC 1.1.1.100
   3-oxo-cis-vaccenoyl-ACPs + NADPH + H+ => NADP+ + (R)-3-hydroxy-cis-vacc-11-enoyl-[acp]  (system)
   Genes: WP_009372107.1

peptidoglycan biosynthesis II (staphylococci)
1. UDP-N-acetylmuramoyl-L-alanyl-D-glutamyl-meso-2,6-diaminopimelyl-D-alanyl-D-alanine:di-trans,poly-cis-undecaprenyl phosphate phospho-N-acetylmuramoyl-pentapeptide-transferase (RXN-8975), EC 2.7.8.13
   UDP-N-acetyl-alpha-D-muramoyl-L-alanyl-gamma-D-glutamyl-L-lysyl-D-alanyl-D-alanine + di-trans,octa-cis-undecaprenyl phosphate <=> undecaprenyl-diphospho-N-acetylmuramoyl-L-alanyl-gamma-D-glutamyl-L-lysyl- D-alanyl-D-alanine + UMP  (system)
   Genes: WP_009351760.1
2. peptidoglycan glycosyltransferase (RXN-11291), EC 2.4.1.129
   2 ditrans,octacis-undecaprenyldiphospho-N-acetyl-(N-acetylglucosaminyl)muramoyl-L-alanyl-gamma-D-isoglutaminyl-L-lysyl-(glycyl)5-D-alanyl-D-alanine => a peptidoglycan dimer (S. aureus) + H+ + di-trans,octa-cis-undecaprenyl diphosphate  (system)
   Genes: WP_043006141.1

peptidoglycan biosynthesis IV (Enterococcus faecium)
1. UDP-N-acetylmuramoyl-L-alanyl-D-glutamyl-meso-2,6-diaminopimelyl-D-alanyl-D-alanine:di-trans,poly-cis-undecaprenyl phosphate phospho-N-acetylmuramoyl-pentapeptide-transferase (RXN-8975), EC 2.7.8.13
   UDP-N-acetyl-alpha-D-muramoyl-L-alanyl-gamma-D-glutamyl-L-lysyl-D-alanyl-D-alanine + di-trans,octa-cis-undecaprenyl phosphate <=> undecaprenyl-diphospho-N-acetylmuramoyl-L-alanyl-gamma-D-glutamyl-L-lysyl- D-alanyl-D-alanine + UMP  (system)
   Genes: WP_009351760.1

uracil degradation III
1. malonic semialdehyde reductase;malonate semialdehyde reductase;3-hydroxypropionate:NADP+ oxidoreductase (RXN-8974), EC 1.1.1.298
   3-oxopropanoate + NADPH + H+ => 3-hydroxypropanoate + NADP+  (system)
   Genes: WP_009351934.1

fatty acid biosynthesis initiation II
1. [acyl-carrier-protein] S-acetyltransferase;acetyl CoA:ACP transacylase;acetyl-CoA:ACP transacylase (ACP-S-ACETYLTRANSFER-RXN), EC 2.3.1.86, 2.3.1.85, 2.3.1.38
   acetyl-CoA + Acyl carrier protein <=> Acetyl-ACP + coenzyme A  (system)
   Genes: WP_009350913.1

superpathway of fatty acid biosynthesis initiation (E. coli)
1. [acyl-carrier-protein] S-acetyltransferase;acetyl CoA:ACP transacylase;acetyl-CoA:ACP transacylase (ACP-S-ACETYLTRANSFER-RXN), EC 2.3.1.86, 2.3.1.85, 2.3.1.38
   acetyl-CoA + Acyl carrier protein <=> Acetyl-ACP + coenzyme A  (system)
   Genes: WP_009350913.1

D-xylose degradation IV
1. 2-dehydro-3-deoxy-D-arabinonate aldolase;2-dehydro-3-deoxy-D-pentonate aldolase (4.1.2.28-RXN), EC 4.1.2.28
   2-dehydro-3-deoxy-D-arabinonate <=> glycolaldehyde + pyruvate  (system)
   Genes: WP_009352485.1

aminopropanol phosphate biosynthesis I
1. L-threonine-O-3-phosphate decarboxylase;threonine-phosphate decarboxylase (4.1.1.81-RXN), EC 4.1.1.81
   L-threonine 3-O-phosphate + H+ => CO2 + (R)-1-amino-2-propanol O-2-phosphate  (system)
   Genes: WP_009352572.1

gondoate biosynthesis (anaerobic)
1. (2E,11Z)-icosa-2,11-dienoyl-[acp] reductase (RXN-16632), EC 1.3.1.9
   2E-11Z-icosa-2-11-dienoyl-ACPs + NADH + H+ => 11Z-icos-11-enoyl-ACPs + NAD+  (system)
   Genes: WP_009350919.1

ethylene biosynthesis V (engineered)
1. 2,3-bisphosphoglycerate-independent phosphoglycerate mutase;2,3-bisphosphoglycerate-dependent phosphoglycerate mutase;cofactor-independent phosphoglycerate mutase (3PGAREARR-RXN), EC 5.4.2.12
   2-phospho-D-glycerate <=> 3-phospho-D-glycerate  (system)
   Genes: WP_009352576.1
2. enolase;phosphoglycerate enolase;phosphopyruvate hydratase (2PGADEHYDRAT-RXN), EC 4.2.1.11
   2-phospho-D-glycerate <=> phosphoenolpyruvate + H2O  (system)
   Genes: WP_009351620.1

NADH repair
1. NADHX epimerase (RXN-12752), EC 5.1.99.6
   (R)-NADHX => (S)-NADHX  (system)
   Genes: WP_009351376.1
   Evidence: PMID 21994945

2,4-dinitrotoluene degradation
1. 2,4-dihydroxy-5-methyl-6-oxohexa-2,4-dienoate isomerase (RXN-17165)
   2,4-dihydroxy-5-methyl-6-oxohexa-2,4-dienoate => 4-hydroxy-2-keto-5-methyl-6-oxo-3-hexenoate + H+  (system)
   Genes: WP_009372113.1
2. 4-hydroxy-2-keto-5-methyl-6-oxo-3-hexenoate hydrolase (RXN-8824)
   4-hydroxy-2-keto-5-methyl-6-oxo-3-hexenoate + H2O => 3-Oxo-2-methylpropanoate + pyruvate  (system)
   Genes: WP_009372113.1

androstenedione degradation
1. CoA-dependent propionaldehyde dehydrogenase;propanal dehydrogenase (RXN-12736), EC 1.2.1.87
   coenzyme A + 1-propanal + NAD+ <=> NADH + propanoyl-CoA + H+  (system)
   Genes: WP_128805606.1
2. 9-carboxy-5-methyl-4,8-dioxononanoyl-CoA thiolase (RXN-19800), EC 2.3.1.16
   coenzyme A + 9-carboxy-6-methyl-3,7-dioxononanoyl-CoA => acetyl-CoA + 7-carboxy-4-methyl-5-oxoheptanoyl-CoA  (system)
   Genes: WP_009350907.1

acetate formation from acetyl-CoA (succinate)
1. succinyl-CoA:CoA transferase;succinyl-CoA:acetate CoA-transferase;acetyl:succinate CoA-transferase (RXN-8807), EC 2.8.3.18
   acetate + succinyl-CoA <=> acetyl-CoA + succinate  (system)
   Genes: WP_009351031.1

succinate fermentation to butanoate
1. succinyl-CoA:CoA transferase;succinyl-CoA:acetate CoA-transferase;acetyl:succinate CoA-transferase (RXN-8807), EC 2.8.3.18
   acetate + succinyl-CoA <=> acetyl-CoA + succinate  (system)
   Genes: WP_009351031.1

thiamine diphosphate biosynthesis II (Bacillus)
1. thiamine-phosphate diphosphorylase;thiamine phosphate synthase (RXN-12610), EC 2.5.1.3
   4-amino-2-methyl-5-(diphosphooxymethyl)pyrimidine + 2-(2-carboxy-4-methylthiazol-5-yl)ethyl phosphate + 2 H+ => CO2 + diphosphate + thiamine phosphate  (system)
   Genes: WP_009352103.1
2. thiamine-monophosphate kinase;thiamine monophosphate kinase (THI-P-KIN-RXN), EC 2.7.4.16
   ATP + thiamine phosphate => ADP + thiamine diphosphate  (system)
   Genes: WP_009351332.1

thiamine diphosphate biosynthesis III (Staphylococcus)
1. thiamine-phosphate diphosphorylase;thiamine phosphate synthase (RXN-12610), EC 2.5.1.3
   4-amino-2-methyl-5-(diphosphooxymethyl)pyrimidine + 2-(2-carboxy-4-methylthiazol-5-yl)ethyl phosphate + 2 H+ => CO2 + diphosphate + thiamine phosphate  (system)
   Genes: WP_009352103.1

acetone degradation III (to propane-1,2-diol)
1. L-1,2-propanediol dehydrogenase;L-1,2-propanediol reductase (RXN-8632)
   NAD+ + (S)-propane-1,2-diol <=> acetol + NADH + H+  (system)
   Genes: WP_009352429.1

nitrate reduction II (assimilatory)
1. ferredoxin--nitrite reductase (FERREDOXIN--NITRITE-REDUCTASE-RXN), EC 1.7.7.1
   nitrite + 8 H+ + 6 Reduced-ferredoxins => ammonium + 6 Oxidized-ferredoxins + 2 H2O  (system)
   Genes: WP_009352535.1

fatty acid biosynthesis (plant mitochondria)
1. malonyl CoA-acyl carrier protein transacylase;[acyl-carrier-protein] S-malonyltransferase;[acp] S-malonyltransferase;malonyl-CoA:ACP transacylase;[acyl-carrier protein] S-malonyltransferase;malonyl CoA-acyl carrier protein transacylase, mitochondrial;malonyl-CoA:[acyl-carrier protein] S-malonyltransferase (MALONYL-COA-ACP-TRANSACYL-RXN), EC 2.3.1.86, 2.3.1.85, 2.3.1.39
   Acyl carrier protein + malonyl-CoA => coenzyme A + Malonyl-acyl-carrierprotein-  (system)
   Genes: WP_009372069.1

fatty acid biosynthesis initiation I
1. malonyl CoA-acyl carrier protein transacylase;[acyl-carrier-protein] S-malonyltransferase;[acp] S-malonyltransferase;malonyl-CoA:ACP transacylase;[acyl-carrier protein] S-malonyltransferase;malonyl CoA-acyl carrier protein transacylase, mitochondrial;malonyl-CoA:[acyl-carrier protein] S-malonyltransferase (MALONYL-COA-ACP-TRANSACYL-RXN), EC 2.3.1.86, 2.3.1.85, 2.3.1.39
   Acyl carrier protein + malonyl-CoA => coenzyme A + Malonyl-acyl-carrierprotein-  (system)
   Genes: WP_009372069.1
2. acetoacyl-[acp] synthase;beta-ketoacyl-ACP synthase;beta-ketoacyl-[acp] synthase;beta-ketoacyl-[acyl-carrier-protein] synthase (2.3.1.180-RXN), EC 2.3.1.180
   acetyl-CoA + Malonyl-acyl-carrierprotein- + H+ => Acetoacetyl-ACP + CO2 + coenzyme A  (system)
   Genes: WP_009350913.1

mupirocin biosynthesis
1. malonyl CoA-acyl carrier protein transacylase;[acyl-carrier-protein] S-malonyltransferase;[acp] S-malonyltransferase;malonyl-CoA:ACP transacylase;[acyl-carrier protein] S-malonyltransferase;malonyl CoA-acyl carrier protein transacylase, mitochondrial;malonyl-CoA:[acyl-carrier protein] S-malonyltransferase (MALONYL-COA-ACP-TRANSACYL-RXN), EC 2.3.1.86, 2.3.1.85, 2.3.1.39
   Acyl carrier protein + malonyl-CoA => coenzyme A + Malonyl-acyl-carrierprotein-  (system)
   Genes: WP_009372069.1

octanoyl-[acyl-carrier protein] biosynthesis (mitochondria, yeast)
1. malonyl CoA-acyl carrier protein transacylase;[acyl-carrier-protein] S-malonyltransferase;[acp] S-malonyltransferase;malonyl-CoA:ACP transacylase;[acyl-carrier protein] S-malonyltransferase;malonyl CoA-acyl carrier protein transacylase, mitochondrial;malonyl-CoA:[acyl-carrier protein] S-malonyltransferase (MALONYL-COA-ACP-TRANSACYL-RXN), EC 2.3.1.86, 2.3.1.85, 2.3.1.39
   Acyl carrier protein + malonyl-CoA => coenzyme A + Malonyl-acyl-carrierprotein-  (system)
   Genes: WP_009372069.1
2. acetoacetyl-[acp] reductase;acetoacyl-[acp] reductase;acetoacetyl-[acyl-carrier-protein]:NADPH+ oxidoreductase;acetoacetyl-[acyl-carrier protein] reductase;3-oxoacyl-[acyl-carrier-protein] reductase (RXN-9514), EC 2.3.1.86, 2.3.1.85, 1.1.1.100
   Acetoacetyl-ACP + NADPH + H+ => Beta-3-hydroxybutyryl-ACPs + NADP+  (system)
   Genes: WP_009372107.1

citrate degradation
1. citrate-ACP transferase;citrate CoA-transferase (CITTRANS-RXN), EC 2.8.3.10
   citrate + CITRATE-LYASE + H+ => acetate + Citrate-Lyase-Citryl-Form  (system)
   Genes: WP_009351142.1

L-glutamate degradation VII (to butanoate)
1. pyruvate synthase;pyruvate:ferredoxin oxidoreductase;pyruvate ferredoxin oxidoreductase;pyruvate-ferredoxin oxidoreductase (PYRUFLAVREDUCT-RXN), EC 1.2.7.1
   coenzyme A + 2 Oxidized-ferredoxins + pyruvate <=> acetyl-CoA + CO2 + H+ + 2 Reduced-ferredoxins  (system)
   Genes: WP_009351094.1

isopropanol biosynthesis (engineered)
1. pyruvate synthase;pyruvate:ferredoxin oxidoreductase;pyruvate ferredoxin oxidoreductase;pyruvate-ferredoxin oxidoreductase (PYRUFLAVREDUCT-RXN), EC 1.2.7.1
   coenzyme A + 2 Oxidized-ferredoxins + pyruvate <=> acetyl-CoA + CO2 + H+ + 2 Reduced-ferredoxins  (system)
   Genes: WP_009351094.1

pyruvate fermentation to acetate I
1. pyruvate synthase;pyruvate:ferredoxin oxidoreductase;pyruvate ferredoxin oxidoreductase;pyruvate-ferredoxin oxidoreductase (PYRUFLAVREDUCT-RXN), EC 1.2.7.1
   coenzyme A + 2 Oxidized-ferredoxins + pyruvate <=> acetyl-CoA + CO2 + H+ + 2 Reduced-ferredoxins  (system)
   Genes: WP_009351094.1

pyruvate fermentation to acetate III
1. pyruvate synthase;pyruvate:ferredoxin oxidoreductase;pyruvate ferredoxin oxidoreductase;pyruvate-ferredoxin oxidoreductase (PYRUFLAVREDUCT-RXN), EC 1.2.7.1
   coenzyme A + 2 Oxidized-ferredoxins + pyruvate <=> acetyl-CoA + CO2 + H+ + 2 Reduced-ferredoxins  (system)
   Genes: WP_009351094.1

pyruvate fermentation to acetate VI
1. pyruvate synthase;pyruvate:ferredoxin oxidoreductase;pyruvate ferredoxin oxidoreductase;pyruvate-ferredoxin oxidoreductase (PYRUFLAVREDUCT-RXN), EC 1.2.7.1
   coenzyme A + 2 Oxidized-ferredoxins + pyruvate <=> acetyl-CoA + CO2 + H+ + 2 Reduced-ferredoxins  (system)
   Genes: WP_009351094.1

pyruvate fermentation to acetate VII
1. pyruvate synthase;pyruvate:ferredoxin oxidoreductase;pyruvate ferredoxin oxidoreductase;pyruvate-ferredoxin oxidoreductase (PYRUFLAVREDUCT-RXN), EC 1.2.7.1
   coenzyme A + 2 Oxidized-ferredoxins + pyruvate <=> acetyl-CoA + CO2 + H+ + 2 Reduced-ferredoxins  (system)
   Genes: WP_009351094.1

pyruvate fermentation to acetone
1. pyruvate synthase;pyruvate:ferredoxin oxidoreductase;pyruvate ferredoxin oxidoreductase;pyruvate-ferredoxin oxidoreductase (PYRUFLAVREDUCT-RXN), EC 1.2.7.1
   coenzyme A + 2 Oxidized-ferredoxins + pyruvate <=> acetyl-CoA + CO2 + H+ + 2 Reduced-ferredoxins  (system)
   Genes: WP_009351094.1

pyruvate fermentation to butanoate
1. pyruvate synthase;pyruvate:ferredoxin oxidoreductase;pyruvate ferredoxin oxidoreductase;pyruvate-ferredoxin oxidoreductase (PYRUFLAVREDUCT-RXN), EC 1.2.7.1
   coenzyme A + 2 Oxidized-ferredoxins + pyruvate <=> acetyl-CoA + CO2 + H+ + 2 Reduced-ferredoxins  (system)
   Genes: WP_009351094.1

pyruvate fermentation to butanol I
1. pyruvate synthase;pyruvate:ferredoxin oxidoreductase;pyruvate ferredoxin oxidoreductase;pyruvate-ferredoxin oxidoreductase (PYRUFLAVREDUCT-RXN), EC 1.2.7.1
   coenzyme A + 2 Oxidized-ferredoxins + pyruvate <=> acetyl-CoA + CO2 + H+ + 2 Reduced-ferredoxins  (system)
   Genes: WP_009351094.1

pyruvate fermentation to ethanol III
1. pyruvate synthase;pyruvate:ferredoxin oxidoreductase;pyruvate ferredoxin oxidoreductase;pyruvate-ferredoxin oxidoreductase (PYRUFLAVREDUCT-RXN), EC 1.2.7.1
   coenzyme A + 2 Oxidized-ferredoxins + pyruvate <=> acetyl-CoA + CO2 + H+ + 2 Reduced-ferredoxins  (system)
   Genes: WP_009351094.1

pyruvate fermentation to hexanol (engineered)
1. pyruvate synthase;pyruvate:ferredoxin oxidoreductase;pyruvate ferredoxin oxidoreductase;pyruvate-ferredoxin oxidoreductase (PYRUFLAVREDUCT-RXN), EC 1.2.7.1
   coenzyme A + 2 Oxidized-ferredoxins + pyruvate <=> acetyl-CoA + CO2 + H+ + 2 Reduced-ferredoxins  (system)
   Genes: WP_009351094.1

reductive monocarboxylic acid cycle
1. pyruvate synthase;pyruvate:ferredoxin oxidoreductase;pyruvate ferredoxin oxidoreductase;pyruvate-ferredoxin oxidoreductase (PYRUFLAVREDUCT-RXN), EC 1.2.7.1
   coenzyme A + 2 Oxidized-ferredoxins + pyruvate <=> acetyl-CoA + CO2 + H+ + 2 Reduced-ferredoxins  (system)
   Genes: WP_009351094.1
2. pyruvate formate-lyase;pyruvate formate lyase (PYRUVFORMLY-RXN), EC 2.3.1.54
   acetyl-CoA + formate <=> coenzyme A + pyruvate  (system)
   Genes: WP_005387698.1

nitrate reduction VII (denitrification)
1. nitric oxide reductase (RXN-12129), EC 1.7.5.2
   MQH2 + 2 nitric oxide => Menaquinones + nitrous oxide + H2O  (system)
   Genes: WP_009351295.1
   Evidence: PMID 10571051, 11327887, 15491156
2. nitrate:nitrite antiporter (TRANS-RXN0-239)
   =>
   Genes: WP_009351940.1

8-amino-7-oxononanoate biosynthesis I
1. 3-oxo-glutaryl-[acp] methyl ester reductase (RXN-11476), EC 1.1.1.100
   3-Ketoglutaryl-ACP-methyl-ester + NADPH + H+ => 3-Hydroxyglutaryl-ACP-methyl-ester + NADP+  (system)
   Genes: WP_009372107.1
2. 3-oxo-pimeloyl-[acp] methyl ester reductase (RXN-11480), EC 1.1.1.100
   3-Ketopimeloyl-ACP-methyl-esters + NADPH + H+ => 3-hydroxypimeloyl-ACP-methyl-esters + NADP+  (system)
   Genes: WP_009372107.1

3-dehydroquinate biosynthesis I
1. 3-dehydroquinate synthase (3-DEHYDROQUINATE-SYNTHASE-RXN), EC 4.2.3.4
   3-deoxy-D-arabino-heptulosonate 7-phosphate => 3-dehydroquinate + phosphate  (system)
   Genes: WP_009352290.1

gallate biosynthesis
1. 3-dehydroquinate dehydratase (3-DEHYDROQUINATE-DEHYDRATASE-RXN), EC 4.2.1.10
   3-dehydroquinate <=> 3-dehydroshikimate + H2O  (system)
   Genes: WP_009352342.1

quinate degradation I
1. 3-dehydroquinate dehydratase (3-DEHYDROQUINATE-DEHYDRATASE-RXN), EC 4.2.1.10
   3-dehydroquinate <=> 3-dehydroshikimate + H2O  (system)
   Genes: WP_009352342.1

quinate degradation II
1. 3-dehydroquinate dehydratase (3-DEHYDROQUINATE-DEHYDRATASE-RXN), EC 4.2.1.10
   3-dehydroquinate <=> 3-dehydroshikimate + H2O  (system)
   Genes: WP_009352342.1

biotin biosynthesis from 8-amino-7-oxononanoate I
1. biotin synthase (2.8.1.6-RXN), EC 2.8.1.6
   dethiobiotin + 2 Reduced-2Fe-2S-Ferredoxins + 2 S-Adenosyl-L-methionine + S-sulfanyl-[sulfur acceptor] => biotin + 2 5'-deoxyadenosine + 2 L-methionine + 2 Oxidized-2Fe-2S-Ferredoxins + Unsulfurated-Sulfur-Acceptors  (system)
   Genes: WP_009352074.1

L-selenocysteine biosynthesis I (bacteria)
1. selenide, water dikinase;selenophosphate synthetase (2.7.9.3-RXN), EC 2.7.9.3
   ATP + selenide + H2O => AMP + phosphate + selenophosphate  (system)
   Genes: WP_009351952.1
2. seryl-tRNAsec synthetase;L-serine:tRNASec ligase (AMP-forming) (RXN0-2161), EC 6.1.1.11
   ATP + L-serine + ALA-tRNAs => AMP + L-seryl-SEC-tRNAs + diphosphate  (system)
   Genes: WP_009352704.1

L-selenocysteine biosynthesis II (archaea and eukaryotes)
1. selenide, water dikinase;selenophosphate synthetase (2.7.9.3-RXN), EC 2.7.9.3
   ATP + selenide + H2O => AMP + phosphate + selenophosphate  (system)
   Genes: WP_009351952.1
2. seryl-tRNAsec synthetase;L-serine:tRNASec ligase (AMP-forming) (RXN0-2161), EC 6.1.1.11
   ATP + L-serine + ALA-tRNAs => AMP + L-seryl-SEC-tRNAs + diphosphate  (system)
   Genes: WP_009352704.1

4-coumarate degradation (anaerobic)
1. 4-hydroxybenzoyl-CoA reductase (OHBENZCOARED-RXN), EC 1.3.7.9
   4-hydroxybenzoyl-CoA + 2 H+ + Reduced-2-4Fe-4S-Ferredoxins => benzoyl-CoA + Oxidized-2-4Fe-4S-Ferredoxins + H2O  (system)
   Genes: WP_009351984.1

4-ethylphenol degradation (anaerobic)
1. 4-hydroxybenzoyl-CoA reductase (OHBENZCOARED-RXN), EC 1.3.7.9
   4-hydroxybenzoyl-CoA + 2 H+ + Reduced-2-4Fe-4S-Ferredoxins => benzoyl-CoA + Oxidized-2-4Fe-4S-Ferredoxins + H2O  (system)
   Genes: WP_009351984.1

phenol degradation II (anaerobic)
1. 4-hydroxybenzoyl-CoA reductase (OHBENZCOARED-RXN), EC 1.3.7.9
   4-hydroxybenzoyl-CoA + 2 H+ + Reduced-2-4Fe-4S-Ferredoxins => benzoyl-CoA + Oxidized-2-4Fe-4S-Ferredoxins + H2O  (system)
   Genes: WP_009351984.1

glutathione-mediated detoxification II
1. cysteine conjugate beta-lyase;L-cysteine-S-conjugate thiol-lyase (deaminating pyruvate-forming);cysteine-S-conjugate beta-lyase;cystein-S-conjugate beta-lyase (RXN-6763), EC 4.4.1.13
   S-Substituted-L-Cysteines + H2O => ammonium + pyruvate + Thiols  (system)
   Genes: WP_009351878.1 or WP_009352406.1

glutathione degradation (DUG pathway - yeast)
1. cysteinylglycine dipeptidase;Cys-Gly metallodipeptidase (RXN-6622), EC 3.4.13.18
   L-cysteinylglycine + H2O => L-cysteine + glycine  (system)
   Genes: WP_043006100.1

glutaminyl-tRNAgln biosynthesis via transamidation
1. glutamyl-tRNAGln synthetase (RXN-9386), EC 6.1.1.24
   ATP + GLN-tRNAs + L-glutamate => AMP + L-glutamyl-tRNAGln + diphosphate  (system)
   Genes: WP_009351326.1
2. aspartyl-tRNAAsn amidotransferase;glutamyl-tRNA(Gln) amidotransferase;glutamyl-tRNAGln amidotransferase (6.3.5.7-RXN), EC 6.3.5.7
   ATP + L-glutamine + L-glutamyl-tRNAGln + H2O => ADP + Charged-GLN-tRNAs + L-glutamate + H+ + phosphate  (system)
   Genes: WP_009351317.1 or WP_009351346.1

NAD salvage pathway III (to nicotinamide riboside)
1. NMN 5'-nucleotidase;beta-nicotinamide D-ribonucleotide phosphohydrolase (RXN-5841), EC 3.1.3.5
   beta-nicotinamide D-ribonucleotide + H2O => 1-(beta-D ribofuranosyl)nicotinamide + phosphate  (system)
   Genes: WP_009352414.1
2. NADP phosphatase;NADP+ phosphatase (RXN-5822), EC 3.1.3.2, 3.1.3.1
   NADP+ + H2O => NAD+ + phosphate  (system)
   Genes: WP_009352414.1
   Evidence: PMID 11395461, 10760156

pyridine nucleotide cycling (plants)
1. NMN 5'-nucleotidase;beta-nicotinamide D-ribonucleotide phosphohydrolase (RXN-5841), EC 3.1.3.5
   beta-nicotinamide D-ribonucleotide + H2O => 1-(beta-D ribofuranosyl)nicotinamide + phosphate  (system)
   Genes: WP_009352414.1
2. nicotinate mononucleotide adenylyltransferase;nicotinate-mononucleotide adenylyltransferase;nicotinamide mononucleotide adenylyltransferase;nicotinate nucleotide adenylyltransferase (NICONUCADENYLYLTRAN-RXN), EC 2.7.7.18
   ATP + beta-nicotinate D-ribonucleotide + H+ => nicotinate adenine dinucleotide + diphosphate  (system)
   Genes: WP_009351797.1

NAD phosphorylation and dephosphorylation
1. NADP phosphatase;NADP+ phosphatase (RXN-5822), EC 3.1.3.2, 3.1.3.1
   NADP+ + H2O => NAD+ + phosphate  (system)
   Genes: WP_009352414.1
   Evidence: PMID 11395461, 10760156
2. NAD kinase;NAD(+) kinase (NAD-KIN-RXN), EC 2.7.1.23
   ATP + NAD+ => ADP + NADP+ + H+  (system)
   Genes: WP_009352557.1

biotin-carboxyl carrier protein assembly
1. biotin--[acetyl-CoA carboxylase] synthetase;biotin-[acetyl-CoA-carboxylase] ligase (BIOTINLIG-RXN), EC 6.3.4.15
   ATP + 3-methylcrotonoyl-CoA-carboxylase-lysine + biotin => AMP + BCCP-biotin-L-lysine + diphosphate + H+  (system)
   Genes: WP_009352657.1

cis-zeatin biosynthesis
1. tRNA dimethylallyltransferase (RXN0-6274), EC 2.5.1.75
   dimethylallyl diphosphate + 16S -rRNA adenine => 2-methylthio-N-dimethylallyladenosine37 in tRNA + diphosphate  (system)
   Genes: WP_009351457.1

L-asparagine biosynthesis III (tRNA-dependent)
1. anspartyl-tRNA(Asn) amidotransferase;glutamyl-tRNAGln amidotransferase (6.3.5.6-RXN), EC 6.3.5.6
   ATP + L-glutamine + L-aspartyl-tRNAAsn + H2O => ADP + Charged-ASN-tRNAs + L-glutamate + H+ + phosphate  (system)
   Genes: WP_009351346.1

oxidized GTP and dGTP detoxification
1. 8-oxo-dGTP diphosphatase;8-oxo-7,8-dihydro-deoxyguanosine-triphosphate pyrophosphohydrolase (RXN-11396), EC 3.6.1.55
   8-oxo-dGTP + H2O => 8-oxo-dGMP + diphosphate + H+  (system)
   Genes: WP_009352447.1
   Evidence: PMID 15850400, 17804481

queuosine biosynthesis
1. tRNA-guanine transglycosylase (RXN0-1321), EC 2.4.2.29
   preQ1 + 16S rRNA guanine => guanine + a 7-aminomethyl-7-deazaguanine at position 34 of a tRNA containing GUN anticodon  (system)
   Genes: WP_009352686.1
2. tRNA preQ134 S-adenosylmethionine ribosyltransferase-isomerase (RXN0-1342), EC 2.4.99.17
   S-Adenosyl-L-methionine + a 7-aminomethyl-7-deazaguanine at position 34 of a tRNA containing GUN anticodon => adenine + L-methionine + H+ + a tRNA epoxyqueuosine  (system)
   Genes: WP_009352655.1

L-homomethionine biosynthesis
1. 2-oxo-5-methylthiopentanoate aminotransferase (RXN-2205)
   5-(methylsulfanyl)-2-oxopentanoate + Amino-Acids-20 <=> 2-Oxo-carboxylates + L-homomethionine  (system)
   Genes: WP_009372048.1

3-methylbutanol biosynthesis (engineered)
1. 2-isopropylmalate synthase (2-ISOPROPYLMALATESYN-RXN), EC 2.3.3.13
   3-methyl-2-oxobutanoate + acetyl-CoA + H2O => (2S)-2-isopropylmalate + coenzyme A + H+  (system)
   Genes: WP_009351838.1

L-lysine biosynthesis IV
1. 2-aminoadipatee:2-oxoglutarate aminotransferase;2-aminoadipate-2-oxoglutarate aminotransferase;L-2-aminoadipate aminotransferase;alpha-aminoadipate aminotransferase (2-AMINOADIPATE-AMINOTRANSFERASE-RXN), EC 2.6.1.39
   2-oxoglutarate + L-2-aminoadipate <=> 2-oxoadipate + L-glutamate  (system)
   Genes: WP_009372130.1

L-lysine biosynthesis V
1. 2-aminoadipatee:2-oxoglutarate aminotransferase;2-aminoadipate-2-oxoglutarate aminotransferase;L-2-aminoadipate aminotransferase;alpha-aminoadipate aminotransferase (2-AMINOADIPATE-AMINOTRANSFERASE-RXN), EC 2.6.1.39
   2-oxoglutarate + L-2-aminoadipate <=> 2-oxoadipate + L-glutamate  (system)
   Genes: WP_009372130.1

L-lysine degradation II (L-pipecolate pathway)
1. 2-aminoadipatee:2-oxoglutarate aminotransferase;2-aminoadipate-2-oxoglutarate aminotransferase;L-2-aminoadipate aminotransferase;alpha-aminoadipate aminotransferase (2-AMINOADIPATE-AMINOTRANSFERASE-RXN), EC 2.6.1.39
   2-oxoglutarate + L-2-aminoadipate <=> 2-oxoadipate + L-glutamate  (system)
   Genes: WP_009372130.1

L-lysine degradation V
1. 2-aminoadipatee:2-oxoglutarate aminotransferase;2-aminoadipate-2-oxoglutarate aminotransferase;L-2-aminoadipate aminotransferase;alpha-aminoadipate aminotransferase (2-AMINOADIPATE-AMINOTRANSFERASE-RXN), EC 2.6.1.39
   2-oxoglutarate + L-2-aminoadipate <=> 2-oxoadipate + L-glutamate  (system)
   Genes: WP_009372130.1

L-lysine degradation XI (mammalian)
1. 2-aminoadipatee:2-oxoglutarate aminotransferase;2-aminoadipate-2-oxoglutarate aminotransferase;L-2-aminoadipate aminotransferase;alpha-aminoadipate aminotransferase (2-AMINOADIPATE-AMINOTRANSFERASE-RXN), EC 2.6.1.39
   2-oxoglutarate + L-2-aminoadipate <=> 2-oxoadipate + L-glutamate  (system)
   Genes: WP_009372130.1

fructose degradation
1. 1-phosphofructokinase (1PFRUCTPHOSN-RXN), EC 2.7.1.56
   ATP + beta-D-fructofuranose 1-phosphate => ADP + beta-D-fructose 1,6-bisphosphate + H+  (system)
   Genes: WP_009352460.1

Fe(II) oxidation
1. NADH:ubiquinone oxidoreductase (H+-transporting);NADH dehydrogenase;NADH-ubiquinone oxidoreductase;proton-translocating NADH-quinone oxidoreductase (NADH-DEHYDROG-A-RXN), EC 7.1.1.2
   NADH + H+ + UQ <=> NAD+ + UQH2  (system)
   Genes: WP_009350901.1

NADH to cytochrome bd oxidase electron transfer I
1. NADH:ubiquinone oxidoreductase (H+-transporting);NADH dehydrogenase;NADH-ubiquinone oxidoreductase;proton-translocating NADH-quinone oxidoreductase (NADH-DEHYDROG-A-RXN), EC 7.1.1.2
   NADH + H+ + UQ <=> NAD+ + UQH2  (system)
   Genes: WP_009350901.1
2. cytochrome bd-II terminal oxidase;cytochrome bd-I ubiquinol oxidase (RXN0-5266)
   oxygen + 2 UQH2 => 2 UQ + 2 H2O  (system)
   Genes: WP_009352644.1 or WP_009352654.1

NADH to cytochrome bo oxidase electron transfer I
1. NADH:ubiquinone oxidoreductase (H+-transporting);NADH dehydrogenase;NADH-ubiquinone oxidoreductase;proton-translocating NADH-quinone oxidoreductase (NADH-DEHYDROG-A-RXN), EC 7.1.1.2
   NADH + H+ + UQ <=> NAD+ + UQH2  (system)
   Genes: WP_009350901.1

aerobic respiration I (cytochrome c)
1. NADH:ubiquinone oxidoreductase (H+-transporting);NADH dehydrogenase;NADH-ubiquinone oxidoreductase;proton-translocating NADH-quinone oxidoreductase (NADH-DEHYDROG-A-RXN), EC 7.1.1.2
   NADH + H+ + UQ <=> NAD+ + UQH2  (system)
   Genes: WP_009350901.1

aerobic respiration III (alternative oxidase pathway)
1. NADH:ubiquinone oxidoreductase (H+-transporting);NADH dehydrogenase;NADH-ubiquinone oxidoreductase;proton-translocating NADH-quinone oxidoreductase (NADH-DEHYDROG-A-RXN), EC 7.1.1.2
   NADH + H+ + UQ <=> NAD+ + UQH2  (system)
   Genes: WP_009350901.1

arsenate detoxification III (mycothiol)
1. mycothione reductase (1.8.1.15-RXN), EC 1.8.1.15
   mycothione + NADH-P-OR-NOP + H+ => 2 mycothiol + NAD(P)+  (system)
   Genes: WP_009350961.1 or WP_009352640.1

mycothiol oxidation
1. mycothione reductase (1.8.1.15-RXN), EC 1.8.1.15
   mycothione + NADH-P-OR-NOP + H+ => 2 mycothiol + NAD(P)+  (system)
   Genes: WP_009350961.1 or WP_009352640.1

thymine degradation
1. dihydrothymine amidohydrolase;dihydrothyminidase;dihydrothymine hydrolase (RXN-11211), EC 3.5.2.2
   5,6-dihydrothymine + H2O <=> 3-(carbamoylamino)-2-methylpropanoate + H+  (system)
   Genes: WP_009351006.1

pyruvate to cytochrome bd oxidase electron transfer
1. pyruvate oxidase (RXN-11496), EC 1.2.5.1
   pyruvate + UQ + H2O => acetate + CO2 + UQH2  (system)
   Genes: WP_009352547.1
2. cytochrome bd-II terminal oxidase;cytochrome bd-I ubiquinol oxidase (RXN0-5266)
   oxygen + 2 UQH2 => 2 UQ + 2 H2O  (system)
   Genes: WP_009352644.1 or WP_009352654.1

pyruvate to cytochrome bo oxidase electron transfer
1. pyruvate oxidase (RXN-11496), EC 1.2.5.1
   pyruvate + UQ + H2O => acetate + CO2 + UQH2  (system)
   Genes: WP_009352547.1

L-glutamate biosynthesis I
1. L-glutamate:NADP+ oxidoreductase (transaminating);glutamate synthase (GLUTAMATESYN-RXN), EC 1.4.1.13
   2-oxoglutarate + L-glutamine + NADPH + H+ => 2 L-glutamate + NADP+  (system)
   Genes: WP_009352305.1

L-glutamine degradation II
1. L-glutamate:NADP+ oxidoreductase (transaminating);glutamate synthase (GLUTAMATESYN-RXN), EC 1.4.1.13
   2-oxoglutarate + L-glutamine + NADPH + H+ => 2 L-glutamate + NADP+  (system)
   Genes: WP_009352305.1

ATP biosynthesis
1. ATP synthase;H+-translocating V-ATPase;ATP hydrolase (ATPSYN-RXN), EC 7.1.2.2
   ATP + H2O <=> ADP + H+ + phosphate  (system)
   Genes: WP_009352372.1 or WP_009352383.1 or WP_009352465.1

long chain fatty acid ester synthesis (engineered)
1. ethanol dehydrogenase;alcohol dehydrogenase (RXN-11039), EC 1.1.5.5
   acetaldehyde + UQH2 => ethanol + UQ  (system)
   Genes: WP_009352208.1

benzimidazolyl adenosylcobamide biosynthesis from adenosylcobinamide-GDP
1. nicotinate-nucleotide--methylbenzimidazole phosphoribosyltransferase (RXN-19298), EC 2.4.2.21
   benzimidazole + beta-nicotinate D-ribonucleotide => benzimidazole ribotide phosphate + nicotinate + H+  (system)
   Genes: WP_009352310.1 or WP_043006152.1
   Evidence: PMID 26246619
2. adenosylcobinamide-GDP benzimidazole ribotide phosphate transferase (RXN-19302), EC 2.7.8.26
   adenosylcobinamide-GDP + benzimidazole ribotide phosphate => Coalpha-[alpha-(benzimidazolyl)]-Cobeta-adenosylcobamide 5'-phosphate + GMP + H+  (system)
   Genes: WP_009352551.1

methylglyoxal degradation IV
1. NADPH-dependent methylglyoxal reductase;methylglyoxal reductase (NADPH-dependent) (1.1.1.283-RXN), EC 1.1.1.283
   methylglyoxal + NADPH + H+ => (S)-lactaldehyde + NADP+  (system)
   Genes: WP_009352270.1

methylglyoxal degradation V
1. NADPH-dependent methylglyoxal reductase;methylglyoxal reductase (NADPH-dependent) (1.1.1.283-RXN), EC 1.1.1.283
   methylglyoxal + NADPH + H+ => (S)-lactaldehyde + NADP+  (system)
   Genes: WP_009352270.1

sulfide oxidation IV (metazoa)
1. thiosulfate sulfurtransferase (RXN-19040), EC 2.8.1.1
   S-sulfanylglutathione + H+ + sulfite => glutathione + thiosulfate  (system)
   Genes: WP_009352239.1

hydrogen to dimethyl sulfoxide electron transfer
1. hydrogen:menaquinone oxidoreductase (RXN0-5256), EC 1.12.99.6
   H2 + Menaquinones <=> MQH2  (system)
   Genes: WP_009351203.1